One subsystem of Frigoribacterium sp. Leaf8 (dtriadis/ModelSEEDpy), a genome-scale metabolic model of Frigoribacterium sp. Leaf8: 6 reactions and 6 genes.
The model file names no subsystems; reactions are grouped by the subsystem or pathway that their identifiers have in BiGG, VMH, KEGG or MetaCyc, so a group may be only a fragment of its pathway.

1. ATP:D-fructose-1-phosphate 6-phosphotransferase, EC 2.7.1.56
   ATP + D-fructose-1-phosphate -> ADP + H+ + D-fructose-1,6-bisphosphate  (cytosol)
   Genes: ASL10_RS10425

2. D-Fructose 1-phosphate D-glyceraldehyde-3-phosphate-lyase, EC 4.1.2.13
   D-fructose-1-phosphate <-> Glycerone-phosphate + D-Glyceraldehyde  (cytosol)
   Genes: ASL10_RS13380

3. D-Mannose 6-phosphate 1,6-phosphomutase, EC 5.4.2.8
   D-mannose-6-phosphate <-> D-Mannose1-phosphate  (cytosol)
   Genes: ASL10_RS08410 or ASL10_RS08660

4. GTP:alpha-D-mannose-1-phosphate guanylyltransferase, EC 2.7.7.13
   GTP + D-Mannose1-phosphate -> PPi + GDP-mannose  (cytosol)
   Genes: ASL10_RS08710

5. GDP-mannose mannophosphohydrolase, EC 3.6.1.-, 3.6.1.21
   H2O + GDP-mannose <-> 2 H+ + GMP + D-Mannose1-phosphate  (cytosol)
   Genes: ASL10_RS12645

6. GDP:D-mannose-1-phosphate guanylyltransferase, EC 2.7.7.22
   GDP + D-Mannose1-phosphate -> Phosphate + GDP-mannose  (cytosol)
   Genes: ASL10_RS08710

Genes: ASL10_RS08710, ASL10_RS10425, ASL10_RS12645, ASL10_RS13380, ASL10_RS08410, ASL10_RS08660

Subsystem: Fructose and mannose metabolism